One subsystem of lane122s000600_bin.6.p (franciscozorrilla/soil_auxo), a genome-scale metabolic model of an organism or community that the file does not name: 6 reactions.
The model file names no subsystems; reactions are grouped by the subsystem or pathway that their identifiers have in BiGG, VMH, KEGG or MetaCyc, so a group may be only a fragment of its pathway.

1. 3R  3 Hydroxyacyl CoANADP oxidoreductase, EC 1.1.1.36
   3-Oxodecanoyl-CoA + H+ + NADPH ⇌ (R)-Hydroxydecanoyl-CoA + NADP+  (cytosol)

2. 3 hydroxyacyl Coa dehydratase   3R  3 hydroxydecanoyl CoA
   (R)-Hydroxydecanoyl-CoA ⇌ Trans-Dec-2-enoyl-CoA + H2O  (cytosol)

3. 3R  3 Hydroxyacyl CoANADP oxidoreductase, EC 1.1.1.36
   3-Oxohexanoyl-CoA + H+ + NADPH ⇌ (R)-Hydroxyhexanoyl-CoA + NADP+  (cytosol)

4. 3 hydroxyacyl Coa dehydratase   3R  3 hydroxyhexanoyl CoA
   (R)-Hydroxyhexanoyl-CoA ⇌ H2O + Trans-Hex-2-enoyl-CoA  (cytosol)

5. 3R  3 Hydroxyacyl CoANADP oxidoreductase, EC 1.1.1.36
   3-Oxooctanoyl-CoA + H+ + NADPH ⇌ (R)-Hydroxyoctanoyl-CoA + NADP+  (cytosol)

6. 3 hydroxyacyl Coa dehydratase   3R  3 hydroxyoctanoyl CoA
   (R)-Hydroxyoctanoyl-CoA ⇌ H2O + Trans-Oct-2-enoyl-CoA  (cytosol)

Subsystem: PHAs Metabolism